gapfilled_cpd15533_c0 (C-CoMP-STC/GEM-mit1002): Transport
Organism: an organism or community that the file does not name
74 reactions and 88 genes.
The model file names no subsystems; reactions are grouped by the subsystem or pathway that their identifiers have in BiGG, VMH, KEGG or MetaCyc, so a group may be only a fragment of its pathway.

1. Transport of dicarboxylates, extracellular, EC 2.A.56.-.-
   H+ [extracellular] + Fumarate [extracellular] <-> H+ [cytosol] + Fumarate [cytosol]
   Genes: 2342

2. hydrogenase (ubiquinone-8: 2 protons) (periplasm), EC 1.18.99.1
   2 H+ [cytosol] + H2 [cytosol] + Ubiquinone-8 [cytosol] -> 2 H+ [extracellular] + Ubiquinol-8 [cytosol]
   Genes: 3728 or 3503

3. Transport of succinate, extracellular, EC 2.A.56.-.-
   Succinate [extracellular] + H+ [extracellular] <-> Succinate [cytosol] + H+ [cytosol]
   Genes: 2342

4. Lead (Pb+2) ABC transporter
   H2O [cytosol] + ATP [cytosol] + Pb [cytosol] -> ADP [cytosol] + Phosphate [cytosol] + H+ [cytosol] + Pb [extracellular]
   Genes: 275 or 318

5. phosphate ABC transporter permease protein
   PPi [cytosol] + H+ [cytosol] -> PPi [extracellular] + H+ [extracellular]
   Genes: 856

6. Na+/Proline-L symporter
   L-Proline [extracellular] + Na+ [extracellular] <-> L-Proline [cytosol] + Na+ [cytosol]
   Genes: 1236 or 1805

7. Cadmium-translocating P-type ATPase, EC 3.6.3.3, 3.6.3.46, 3.A.3.-.-
   H2O [cytosol] + ATP [cytosol] + Cd2+ [cytosol] -> ADP [cytosol] + Phosphate [cytosol] + H+ [cytosol] + Cd2+ [extracellular]
   Genes: 275 or 318

8. cadminum transport out via antiport
   H+ [extracellular] + K+ [extracellular] + Cd2+ [cytosol] <-> H+ [cytosol] + K+ [cytosol] + Cd2+ [extracellular]
   Genes: 1975 or 290 or 3714 or 1974

9. Cob(1)alamin transport via ABC system (periplasm), EC 3.6.3.33
   H2O [cytosol] + ATP [cytosol] + Cbl [extracellular] -> ADP [cytosol] + Phosphate [cytosol] + H+ [cytosol] + Cbl [cytosol]
   Genes: 3039 or 1341

10. INSt2r
   H+ [extracellular] + Inosine [extracellular] <-> H+ [cytosol] + Inosine [cytosol]
   Genes: 1195

11. Na+/glutamate symport
   L-Glutamate [extracellular] + Na+ [extracellular] <-> L-Glutamate [cytosol] + Na+ [cytosol]
   Genes: 1479

12. GLUt2
   L-Glutamate [extracellular] + H+ [extracellular] <-> L-Glutamate [cytosol] + H+ [cytosol]
   Genes: 1479 or 1634

13. Transport of cytidine, extracellular
   H+ [extracellular] + Cytidine [extracellular] <-> H+ [cytosol] + Cytidine [cytosol]
   Genes: 1195

14. calcium transport in/out via proton antiporter, EC 2.A.19.-.-
   Ca2+ [cytosol] + H+ [extracellular] <-> Ca2+ [extracellular] + H+ [cytosol]
   Genes: 1329 or 813

15. NAD(P) transhydrogenase (periplasm), EC 1.6.1.1
   NADH [cytosol] + NADP [cytosol] + 2 H+ [extracellular] <-> NAD [cytosol] + NADPH [cytosol] + 2 H+ [cytosol]
   Genes: 3260 or 3788 or 3786 or 3787

16. Transport of thymidine, extracellular
   H+ [extracellular] + Thymidine [extracellular] <-> H+ [cytosol] + Thymidine [cytosol]
   Genes: 1195

17. transport of (r)-3-hydroxybutanoate [extraorganism-cytosol](passive)
   (R)-3-Hydroxybutanoate [extracellular] <-> (R)-3-Hydroxybutanoate [cytosol]
   Genes: 1398

18. Ammonia transport via diffusion
   NH3 [extracellular] <-> NH3 [cytosol]
   Genes: 400 or 1749

19. nickel transport via ABC system, EC 3.6.3.24, 7.2.2.i
   H2O [cytosol] + ATP [cytosol] + Ni2+ [extracellular] -> ADP [cytosol] + Phosphate [cytosol] + H+ [cytosol] + Ni2+ [cytosol]
   Genes: 2834 or 2836

20. potassium irreversible transport via proton symporter, EC 2.A.37.-.-
   H+ [extracellular] + K+ [extracellular] <-> H+ [cytosol] + K+ [cytosol]
   Genes: 16 or 15

21. phosphate-transporting ATPase, EC 3.6.3.27, 3.A.1.7.-, 7.3.2.1
   H2O [cytosol] + ATP [cytosol] + Phosphate [extracellular] -> ADP [cytosol] + 2 Phosphate [cytosol] + H+ [cytosol]
   Genes: 732 or 852 or 854 or 1729 or 853

22. cytochrome oxidase bo3 (ubiquinol-8: 2.5 protons)
   0.5 O2 [cytosol] + 2.5 H+ [cytosol] + Ubiquinol-8 [cytosol] -> H2O [cytosol] + 2.5 H+ [extracellular] + Ubiquinone-8 [cytosol]
   Genes: 1865 or 3805 or 3808 or (794 and 795) or 3806 or 3807 or ((3727 or 3504) and (3728 or 3503))

23. Transport of deoxyadenosine, extracellular
   H+ [extracellular] + Deoxyadenosine [extracellular] <-> H+ [cytosol] + Deoxyadenosine [cytosol]
   Genes: 1195

24. Uridine permease
   H+ [extracellular] + Uridine [extracellular] <-> H+ [cytosol] + Uridine [cytosol]
   Genes: 1195

25. Hexadecanoate transport via proton symport
   H+ [extracellular] + Palmitate [extracellular] <-> H+ [cytosol] + Palmitate [cytosol]
   Genes: 3769

26. Transport of deoxycytidine, extracellular
   H+ [extracellular] + Deoxycytidine [extracellular] <-> H+ [cytosol] + Deoxycytidine [cytosol]
   Genes: 3387

27. L-carnitine outward transport (H+ antiport)
   H+ [extracellular] + Carnitine [extracellular] <-> H+ [cytosol] + Carnitine [cytosol]
   Genes: 73

28. D-xylose transport in via proton symport
   H+ [extracellular] + Xylose [extracellular] <-> H+ [cytosol] + Xylose [cytosol]
   Genes: 3723

29. Aspartate-H+ symport
   L-Aspartate [extracellular] + H+ [extracellular] <-> L-Aspartate [cytosol] + H+ [cytosol]
   Genes: 1479 or 1634

30. L-alanine transport in via proton symport
   L-Alanine [extracellular] + H+ [extracellular] <-> L-Alanine [cytosol] + H+ [cytosol]
   Genes: 1441

31. Alanine-Sodium symporter
   L-Alanine [extracellular] + Na+ [extracellular] <-> L-Alanine [cytosol] + Na+ [cytosol]
   Genes: 1441

32. Xanthine ion-coupled transport, EC 2.A.40.-.-
   H+ [extracellular] + XAN [extracellular] <-> H+ [cytosol] + XAN [cytosol]
   Genes: 1524

33. allantoin transport in via proton symport
   H+ [extracellular] + Allantoin [extracellular] <-> H+ [cytosol] + Allantoin [cytosol]
   Genes: 3348

34. Heme transport via ABC system
   H2O [cytosol] + ATP [cytosol] + Heme [extracellular] -> ADP [cytosol] + Phosphate [cytosol] + Heme [cytosol] + H+ [cytosol]
   Genes: 939 or 937 or 938 or 936

35. D-alanine transport via proton symport, EC 2.A.3.1.-
   H+ [extracellular] + D-Alanine [extracellular] <-> H+ [cytosol] + D-Alanine [cytosol]
   Genes: 1441

36. D-galactose transport in via proton symport
   H+ [extracellular] + Galactose [extracellular] <-> H+ [cytosol] + Galactose [cytosol]
   Genes: 3049

37. cytosine transport in via proton symport
   H+ [extracellular] + Cytosine [extracellular] <-> H+ [cytosol] + Cytosine [cytosol]
   Genes: 3348

38. glycine transport in via sodium symport (periplasm)
   Glycine [extracellular] + Na+ [extracellular] <-> Glycine [cytosol] + Na+ [cytosol]
   Genes: 2309

39. Thiamine transporter
   H+ [extracellular] + Thiamin [extracellular] <-> H+ [cytosol] + Thiamin [cytosol]
   Genes: 3348

40. acetoacetate transport via proton symport
   H+ [extracellular] + Acetoacetate [extracellular] <-> H+ [cytosol] + Acetoacetate [cytosol]
   Genes: 2470

41. Butyrate transport via proton symport, reversible
   H+ [extracellular] + Butyrate [extracellular] <-> H+ [cytosol] + Butyrate [cytosol]
   Genes: 2470

42. L-lactate reversible transport via proton symport
   H+ [extracellular] + L-Lactate [extracellular] <-> H+ [cytosol] + L-Lactate [cytosol]
   Genes: 2583

43. Inorganic phosphate transporter, EC 2.A.20.-.-
   Phosphate [cytosol] + H+ [cytosol] -> Phosphate [extracellular] + H+ [extracellular]
   Genes: 856

44. ZN2t4
   Zn2+ [cytosol] + H+ [extracellular] + K+ [extracellular] <-> Zn2+ [extracellular] + H+ [cytosol] + K+ [cytosol]
   Genes: 1975 or 290 or 3714 or 1974

45. sulfate-transporting ATPase, EC 3.6.3.25
   H2O [cytosol] + ATP [cytosol] + Sulfate [extracellular] -> ADP [cytosol] + Phosphate [cytosol] + Sulfate [cytosol] + H+ [cytosol]
   Genes: 1842

46. sulfate transport in via proton symport, EC 2.A.53.-.-
   Sulfate [extracellular] + H+ [extracellular] <-> Sulfate [cytosol] + H+ [cytosol]
   Genes: 678

47. Proton sodium antiport
   H+ [cytosol] + Na+ [extracellular] <-> H+ [extracellular] + Na+ [cytosol]
   Genes: 3048 or 2494 or ((72 or 3718 or 1947) and 522) or 522 or 504 or 1329 or 813 or 379

48. Nitrate reductase (Menaquinol-8) (periplasm)
   2 H+ [cytosol] + Nitrate [cytosol] + Menaquinol 8 [cytosol] <-> H2O [cytosol] + 2 H+ [extracellular] + Nitrite [cytosol] + Menaquinone 8 [cytosol]
   Genes: 681 or 679

49. Nitrate reductase cytochrome-c type (2 protons translocated)
   3 H+ [extracellular] + Nitrate [cytosol] + Cytochrome-C-red [cytosol] <-> H2O [cytosol] + Nitrite [cytosol] + Cytochrome-C-ox [cytosol]
   Genes: 680 or 681 or 679

50. Glycine betaine transport via proton symport, reversible, EC 2.A.1.6.-
   H+ [extracellular] + BET [extracellular] <-> H+ [cytosol] + BET [cytosol]
   Genes: 73

51. Tetradecanoate transport via proton symport
   H+ [extracellular] + Myristic acid [extracellular] <-> H+ [cytosol] + Myristic acid [cytosol]
   Genes: 3769

52. manganese transport in via proton symport, EC 2.A.55.-.-
   Mn2+ [extracellular] + H+ [extracellular] -> Mn2+ [cytosol] + H+ [cytosol]
   Genes: 3070

53. Guanosine ion-coupled transport
   H+ [extracellular] + Guanosine [extracellular] <-> H+ [cytosol] + Guanosine [cytosol]
   Genes: 1195

54. Nitrate reductase (Ubiquinol-8) (periplasm), EC 1.7.99.4
   2 H+ [cytosol] + Nitrate [cytosol] + Ubiquinol-8 [cytosol] -> H2O [cytosol] + 2 H+ [extracellular] + Nitrite [cytosol] + Ubiquinone-8 [cytosol]
   Genes: 681

55. Mercury (Hg+2) ABC transporter (periplasm)
   H2O [cytosol] + ATP [cytosol] + Hg2+ [cytosol] -> ADP [cytosol] + Phosphate [cytosol] + H+ [cytosol] + Hg2+ [extracellular]
   Genes: 275 or 318

56. D-glucose transport via PEP:Pyr PTS
   D-Glucose [extracellular] + Phosphoenolpyruvate [cytosol] <-> Pyruvate [cytosol] + D-glucose-6-phosphate [cytosol]
   Genes: 803

57. phosphate transport in/out via three Na+ symporter, EC 2.A.58.-.-
   Phosphate [extracellular] + 3 Na+ [extracellular] <-> Phosphate [cytosol] + 3 Na+ [cytosol]
   Genes: 3406 or 3165

58. cytochrome oxidase bd (menaquinol-8: 2 protons) (periplasm)
   0.5 O2 [cytosol] + 2 H+ [cytosol] + Menaquinol 8 [cytosol] -> H2O [cytosol] + 2 H+ [extracellular] + Menaquinone 8 [cytosol]
   Genes: 3728 or 3503 or 795 or 3808 or 3806 or 794 or 3727 or 3504 or 1865 or 3805 or 3807

59. cytochrome-c oxidase (H+/e- = 2), EC 1.9.3.1
   0.5 O2 [cytosol] + 6 H+ [cytosol] + 2 Cytochrome c2+ [cytosol] -> H2O [cytosol] + 4 H+ [extracellular] + 2 Cytochrome c3+ [cytosol]
   Genes: (4028 or 3913) and (4027 or 3914) and (3911 or 4028)

60. Vitamin ABC transport
   H2O [cytosol] + ATP [cytosol] + Vitamin B12 [extracellular] -> ADP [cytosol] + Phosphate [cytosol] + H+ [cytosol] + Vitamin B12 [cytosol]
   Genes: 3039 or 1341

61. choline transport via proton symport (periplasm)
   H+ [extracellular] + Choline [extracellular] <-> H+ [cytosol] + Choline [cytosol]
   Genes: 73 or 3219

62. Uracil permease, EC 2.A.40.-.-
   H+ [extracellular] + Uracil [extracellular] <-> H+ [cytosol] + Uracil [cytosol]
   Genes: 3348

63. Octadecanoate transport via proton symport
   H+ [extracellular] + ocdca [extracellular] <-> H+ [cytosol] + ocdca [cytosol]
   Genes: 3769

64. Potassium uptake, EC 1.A.1.-.-
   K+ [extracellular] <-> K+ [cytosol]
   Genes: 1534 or 3234 or 2407 or 1692 or 3632

65. adenine transport in via proton symport
   H+ [extracellular] + Adenine [extracellular] <-> H+ [cytosol] + Adenine [cytosol]
   Genes: 1195

66. Adenosylcobalamin transport via ABC system (periplasm), EC 3.6.3.33
   H2O [cytosol] + ATP [cytosol] + Calomide [extracellular] -> ADP [cytosol] + Phosphate [cytosol] + H+ [cytosol] + Calomide [cytosol]
   Genes: 1341 or 3039

67. H2Ot5
   H2O [cytosol] -> H2O [extracellular]

68. Mg2+-importing ATPase, EC 3.6.3.2, 7.2.2.m
   H2O [cytosol] + ATP [cytosol] + Mg [extracellular] -> ADP [cytosol] + Phosphate [cytosol] + H+ [cytosol] + Mg [cytosol]

69. ATP phosphohydrolase (ferric-ion-transporting), EC 3.6.3.30, 7.2.2.e
   H2O [cytosol] + ATP [cytosol] + fe3 [extracellular] -> ADP [cytosol] + Phosphate [cytosol] + H+ [cytosol] + fe3 [cytosol]

70. O2 transport via diffusion
   O2 [extracellular] <-> O2 [cytosol]

71. Methanol diffusion
   Methanol [extracellular] <-> Methanol [cytosol]

72. CO2 transporter via diffusion
   CO2 [extracellular] <-> CO2 [cytosol]

73. Copper transport via ABC system
   H2O [cytosol] + ATP [cytosol] + Cu2+ [extracellular] -> ADP [cytosol] + Phosphate [cytosol] + Cu2+ [cytosol] + H+ [cytosol]
   Genes: 2054 or 275 or 318

74. Copper-transporting ATPase, EC 3.6.3.-, 3.6.3.4, 3.A.3.-.-
   H2O [cytosol] + ATP [cytosol] + Cu2+ [cytosol] -> ADP [cytosol] + Phosphate [cytosol] + Cu2+ [extracellular] + H+ [cytosol]
   Genes: 2054 or 275 or 318

Genes: 2342, 3728, 3503, 275, 318, 856, 1236, 1805, 3039, 1341, 1195, 1479, 1329, 813, 2054, 3260, 3788, 3786, 3787, 1398, 400, 1749, 2834, 2836, 16, 15, 732, 852, 854, 1729, 853, 1865, 3805, 3808, 794, 795, 3806, 3807, 3727, 3504, 3769, 3387, 73, 3723, 1634, 1441, 1524, 3348, 939, 937, 938, 936, 3049, 2309, 2470, 2583, 1975, 290, 3714, 1974, 1842, 3048, 2494, 72, 3718, 1947, 522, 504, 379, 681, 679, 3070, 803, 3406, 3165, 678, 4028, 3913, 4027, 3914, 3911, 3219, 1534, 3234, 2407, 1692, 3632, 680